One subsystem of LF_bin_15_pep (JianfengLiu1/Biohydrogen_GEMs_iMeta), a genome-scale metabolic model of an organism or community that the file does not name: 12 reactions and 12 genes.
The model file names no subsystems; reactions are grouped by the subsystem or pathway that their identifiers have in BiGG, VMH, KEGG or MetaCyc, so a group may be only a fragment of its pathway.

1. FRD, EC 1.3.5.1
   FADH2 + Fumarate => FAD + Succinate  (cytosol)
   Genes: LF_bin_15_GM002085 or (LF_bin_15_GM002085 and LF_bin_15_GM002086)

2. Succinyl-CoA synthetase (ADP-forming), EC 6.2.1.5
   ATP + CoA + Succinate <=> ADP + Phosphate + Succinyl-CoA  (cytosol)
   Genes: LF_bin_15_GM001058 and LF_bin_15_GM001059

3. Fumarate reductase
   Fumarate + Menaquinol 8 => Menaquinone 8 + Succinate  (cytosol)
   Genes: LF_bin_15_GM002085 or LF_bin_15_GM002086 or (LF_bin_15_GM002085 and LF_bin_15_GM002086)

4. Fumarate reductase, EC 1.3.99.1
   2-Demethylmenaquinol 8 + Fumarate => 2-Demethylmenaquinone 8 + Succinate  (cytosol)
   Genes: LF_bin_15_GM002085 or LF_bin_15_GM002086 or (LF_bin_15_GM002085 and LF_bin_15_GM002086)

5. Fumarase, EC 4.2.1.2
   Fumarate + H2O <=> L-Malate  (cytosol)
   Genes: LF_bin_15_GM001055 and LF_bin_15_GM001056

6. Malate dehydrogenase, EC 1.1.1.299, 1.1.1.37
   L-Malate + NAD+ <=> H+ + NADH + Oxaloacetate  (cytosol)
   Genes: LF_bin_15_GM000637 or LF_bin_15_GM000686

7. Citrate synthase, EC 2.3.3.1, 2.3.3.16, 2.3.3.3
   Acetyl-CoA + H2O + Oxaloacetate => Citrate + CoA + H+  (cytosol)

8. Aconitate hydratase, EC 4.2.1.3
   Citrate <=> Isocitrate  (cytosol)
   Genes: LF_bin_15_GM002129 and LF_bin_15_GM002130

9. Isocitrate dehydrogenase (NADP), EC 1.1.1.42
   Isocitrate + NADP+ <=> 2-Oxoglutarate + CO2 + NADPH  (cytosol)
   Genes: LF_bin_15_GM002131

10. 2 oxoglutarate decarboxylase, EC 4.1.1.71
   2-Oxoglutarate + H+ => CO2 + Succinic semialdehyde  (cytosol)

11. Citrate lyase, EC 4.1.3.6
   Citrate => Acetate + Oxaloacetate  (cytosol)
   Genes: LF_bin_15_GM002302

12. Succinate dehydrogenase, EC 1.3.5.1
   FADH2 + Fumarate => FAD + Succinate  (cytosol)
   Genes: LF_bin_15_GM002085 or LF_bin_15_GM002086 or (LF_bin_15_GM002085 and LF_bin_15_GM002086)

Subsystem: Citric Acid Cycle